Pyrimidine catabolism in Streptococcus anginosus SK52
Subsystem of AGORA2 Streptococcus anginosus SK52, a genome-scale metabolic model of Streptococcus anginosus SK52, version 2.01. It holds 11 reactions and 16 genes.

- 2-Deoxy-5-hydroxymethylcytidine-5-diphosphate + ATP <-> 2-Deoxy-5-hydroxymethylcytidine-5-triphosphate + ADP in the cytosol. ATP:2-deoxy-5-hydroxymethylcytidine-5-diphosphate phosphotransferase, encoded by ndk.
- dCMP + H2O + H+ -> dUMP + Ammonium in the cytosol. dCMP deaminase irreversible, encoded by B6C93_RS02780.
- dCTP + 2 H2O -> dUMP + Ammonium + Diphosphate in the cytosol. dCTP aminohydrolase (dUMP-forming), encoded by EL079_RS05380 or EL079_RS03385 or B6C93_RS02660. MetaNetX MNXR93919.
- Deoxycytidine + H2O + H+ -> Deoxyuridine + Ammonium in the cytosol. Deoxycytidine Deaminase (EC 3.5.4.5), encoded by (B6C93_RS02660 or EL079_RS05380 or EL079_RS03385) or B6C93_RS05230. Rhea 13436; KEGG R02485; MetaNetX MNXR97207.
- (S)-dihydroorotate + NAD+ -> H+ + NADH + Orotate in the cytosol. NAD dependent dihydoorotic acid dehydrogenase, encoded by 1000570.3.1756_10.peg.
- dUTP + H2O -> dUMP + H+ + Diphosphate in the cytosol. DUTP Diphosphatase (EC 3.6.1.-, 3.6.1.23, 3.6.1.9), encoded by (EL079_RS08710 or B6C93_RS06100) or (B6C93_RS00450 or EL079_RS05605). Rhea 10251; KEGG R02100; MetaNetX MNXR97822.
- 5,6-dihydrouracil + NAD+ -> H+ + NADH + uracil in the cytosol. 5, 6-Dihydrouracil:NAD+ Oxidoreductase (EC 1.3.1.1), encoded by B6C93_RS04610 or EL079_RS01420. MetaNetX MNXR5810.
- phosphate + Uridine <-> alpha-D-Ribose 1-phosphate + uracil in the cytosol. Pyrimidine-Nucleoside Phosphorylase (Uracil) (EC 2.4.2.2, 2.4.2.3), encoded by (B6C93_RS02650 or EL079_RS03395) or B6C93_RS09275. Rhea 24391; KEGG R01876; MetaNetX MNXR103377.
- cytosine + alpha-D-Ribose 1-phosphate <-> Cytidine + phosphate in the cytosol. pyrimidine nucleoside phosphorylase cytosine (EC 2.4.2.2), encoded by B6C93_RS02650 or EL079_RS03395. MetaNetX MNXR4547.
- Cytidine + H2O + H+ -> Ammonium + Uridine in the cytosol. Cytidine Deaminase (EC 3.5.4.5), encoded by (EL079_RS05380 or EL079_RS03385 or B6C93_RS02660) or B6C93_RS05230. Rhea 16072; KEGG R01878; MetaNetX MNXR97039.
- H+ + NADH + Thymine -> 5,6-dihydrothymine + NAD+ in the cytosol. 5, 6-Dihydrothymine:NAD+ Oxidoreductase (EC 1.3.1.1), encoded by EL079_RS01420 or B6C93_RS04610. KEGG R01414; MetaNetX MNXR105323.

Genes: ndk, EL079_RS05380, EL079_RS03385, B6C93_RS02660, B6C93_RS05230, B6C93_RS02780, 1000570.3.1756_10.peg, EL079_RS08710, B6C93_RS06100, B6C93_RS00450, EL079_RS05605, B6C93_RS02650, EL079_RS03395, B6C93_RS09275, B6C93_RS04610, EL079_RS01420